MEint1953 (celawson87/reverseEcology): Terpenoid backbone biosynthesis
Organism: an organism or community that the file does not name
11 reactions and 8 genes.
The model file names no subsystems; reactions are grouped by the subsystem or pathway that their identifiers have in BiGG, VMH, KEGG or MetaCyc, so a group may be only a fragment of its pathway.

1. isopentenyl-diphosphate:NAD(P)+ oxidoreductase (rxn04113_c), EC 1.17.1.2
   H+ + NADPH + 1-Hydroxy-2-methyl-2-butenyl 4-diphosphate => Isopentenyldiphosphate + H2O + NADP  (cytosol)
   Genes: MEint1953_CDS_4095 or MEint1953_CDS_4557

2. trans,trans-Farnesyl-diphosphate:isopentenyl-diphosphate (rxn01486_c), EC 2.5.1.29
   Isopentenyldiphosphate + Farnesyldiphosphate => Geranylgeranyl diphosphate + PPi  (cytosol)
   Genes: MEint1953_CDS_4499

3. di-trans,poly-cis-Decaprenyl-diphosphate:isopentenyl-diphosphate (rxn04308_c), EC 2.5.1.31
   7 Isopentenyldiphosphate + trans,trans,cis-Geranylgeranyl diphosphate => Bactoprenyl diphosphate + 7 PPi  (cytosol)
   Genes: MEint1953_CDS_3333

4. Geranyl-diphosphate:isopentenyl-diphosphate geranyltrans-transferase (rxn01466_c), EC 2.5.1.10
   Isopentenyldiphosphate + Geranyldiphosphate => PPi + Farnesyldiphosphate  (cytosol)
   Genes: MEint1953_CDS_4499

5. dimethyallyl diphosphate:NADP+ oxidoreductase (rxn04996_c), EC 1.17.1.2
   H+ + NADPH + 1-Hydroxy-2-methyl-2-butenyl 4-diphosphate => NADP + H2O + DMAPP  (cytosol)
   Genes: MEint1953_CDS_4095 or MEint1953_CDS_4557

6. 1-Deoxy-D-xylulose-5-phosphate isomeroreductase (rxn03958_c), EC 1.1.1.267
   2-C-methyl-D-erythritol4-phosphate + NADP <=> H+ + NADPH + 1-deoxy-D-xylulose5-phosphate  (cytosol)
   Genes: MEint1953_CDS_3740

7. 1-hydroxy-2-methyl-2-(E)-butenyl 4-diphosphate reductase (ipdp) (rxn08756_c), EC 1.17.1.2
   H+ + NADH + 1-Hydroxy-2-methyl-2-butenyl 4-diphosphate => NAD + Isopentenyldiphosphate + H2O  (cytosol)
   Genes: MEint1953_CDS_4095 or MEint1953_CDS_4557

8. 1-hydroxy-2-methyl-2-(E)-butenyl 4-diphosphate reductase (dmpp) (rxn08352_c), EC 1.17.1.2
   H+ + NADH + 1-Hydroxy-2-methyl-2-butenyl 4-diphosphate => NAD + H2O + DMAPP  (cytosol)
   Genes: MEint1953_CDS_4095 or MEint1953_CDS_4557

9. CTP: 2-C-Methyl-D-erythritol 4-phosphate cytidylyltransferase (rxn03907_c), EC 2.7.7.60
   2-C-methyl-D-erythritol4-phosphate + CTP <=> 4--cytidine5-diphospho-2-C-methyl-D-erythritol + PPi  (cytosol)
   Genes: MEint1953_CDS_4020

10. ATP: 4-(Cytidine 5'-diphospho)-2-C-methyl-D-erythritol (rxn03908_c), EC 2.7.1.148
   ATP + 4--cytidine5-diphospho-2-C-methyl-D-erythritol <=> ADP + 2-phospho-4--cytidine5-diphospho-2-C-methyl-D-erythritol  (cytosol)
   Genes: MEint1953_CDS_2509

11. 2-Phospho-4-(cytidine 5'-diphospho)-2-C-methyl-D-erythritol (rxn03910_c), EC 4.6.1.12
   2-phospho-4--cytidine5-diphospho-2-C-methyl-D-erythritol <=> 2-C-methyl-D-erythritol2-4-cyclodiphosphate + CMP  (cytosol)
   Genes: MEint1953_CDS_4019

Genes: MEint1953_CDS_4019, MEint1953_CDS_4499, MEint1953_CDS_2509, MEint1953_CDS_3333, MEint1953_CDS_4095, MEint1953_CDS_4557, MEint1953_CDS_3740, MEint1953_CDS_4020